AGORA2 Bacillus cereus F837: Aminosugar metabolism
Organism: Bacillus cereus F837
13 reactions and 28 genes.

1. Phosphoacetylglucosamine Mutase (ACGAMPM), EC 5.4.2.3
   N-acetyl-D-glucosamine 6-phosphate(2-) <=> N-Acetyl-D-glucosamine 1-phosphate  (cytosol)
   Genes: WP_001046067.1 or BCF_RS19955
   MetaNetX MNXR95250

2. UDP-N-Acetylglucosamine Diphosphorylase (UAGDP), EC 2.7.7.23
   N-Acetyl-D-glucosamine 1-phosphate + H+ + UTP => Diphosphate + UDP-N-acetyl-alpha-D-glucosamine(2-)  (cytosol)
   Genes: (BCF_RS00280 and BCF_RS00280) or (BCF_RS24015 or WP_000504155.1 or WP_000057611.1)
   MetaNetX MNXR105033

3. UDP-N-acetylglucosamine 2-epimerase (UAG2E), EC 5.1.3.14
   UDP-N-acetyl-alpha-D-glucosamine(2-) <=> UDP-N-acetyl-D-mannosamine  (cytosol)
   Genes: WP_000140128.1 or BCF_RS25610
   MetaNetX MNXR55976

4. beta-1,4-N-acetylmannosaminyltransferase (UACMAMAT), EC 2.4.1.187
   UDP-N-acetyl-D-mannosamine + Undecaprenyl diphospho N-acetyl-glucosamine <=> N-Acetyl-beta-D-mannosaminyl-1,4-N-acetyl-D- glucosaminyldiphosphoundecaprenol + H+ + UDP  (cytosol)
   Genes: BCF_RS13770 or BCF_RS26765
   MetaNetX MNXR71097

5. UDP-N-acetyl-D-mannosamine oxidoreductase (UACMAMO), EC 1.1.1.336
   H2O + 2 NAD+ + UDP-N-acetyl-D-mannosamine => 3 H+ + 2 NADH + UDP-N-acetyl-D-mannosaminouronate  (cytosol)
   Genes: WP_001098128.1
   MetaNetX MNXR55975

6. UDP-N-acetyl-D-glucosamine 2-epimerase (Hydrolysis) (UAG2EMA), EC 3.2.1.183, 5.1.3.14, 5.1.3.7
   H2O + UDP-N-acetyl-alpha-D-glucosamine(2-) <=> N-acetyl-D-mannosamine + H+ + UDP  (cytosol)
   Genes: WP_000140128.1 or BCF_RS25610
   KEGG R00414; MetaNetX MNXR105025

7. UDP-N-Acetylglucosamine 4-Epimerase (UAG4E), EC 5.1.3.7
   UDP-N-acetyl-alpha-D-glucosamine(2-) <=> UDP-N-acetyl-D-galactosamine(2-)  (cytosol)
   Genes: WP_041184321.1 or BCF_RS05835 or WP_000723139.1 or BCF_RS26910 or BCF_RS25975 or WP_000996159.1
   MetaNetX MNXR55978

8. UDP-N-acetylglucosamine 1-carboxyvinyltransferase (EC 2.5.1.7) (UAGCVT_r)
   Phosphoenolpyruvate + UDP-N-acetyl-alpha-D-glucosamine(2-) <=> phosphate + UDP-N-acetyl-3-O-(1-carboxyvinyl)-D-glucosamine  (cytosol)
   Genes: BCF_RS26345 or WP_000413261.1 or WP_000411264.1 or BCF_RS26105
   MetaNetX MNXR55980

9. N-Acetylglucosamine-6-Phosphate Deacetylase (AGDC), EC 3.5.1.25
   N-acetyl-D-glucosamine 6-phosphate(2-) + H2O => Acetate + D-Glucosamine 6-phosphate  (cytosol)
   Genes: BCF_RS19775 or WP_001983978.1
   Rhea 22939; KEGG R02059; MetaNetX MNXR95528

10. Glucosamine-6-Phosphate Deaminase (G6PDA), EC 3.5.99.6
   D-Glucosamine 6-phosphate + H2O => D-Fructose 6-phosphate + Ammonium  (cytosol)
   Genes: BCF_RS19770 or WP_001024206.1
   Rhea 12175; KEGG R00765; MetaNetX MNXR99905

11. Glutamine-Fructose-6-Phosphate Transaminase (GF6PTA), EC 2.6.1.16
   D-Fructose 6-phosphate + L-glutamine => D-Glucosamine 6-phosphate + L-glutamate  (cytosol)
   Genes: BCF_RS00970
   MetaNetX MNXR100107

12. CDPglucose 4,6-hydro-lyase (CDPGHL), EC 4.2.1.45
   CDPglucose => CDP-4-dehydro-6-deoxy-D-glucose + H2O  (cytosol)
   Genes: BCF_RS17765 or WP_000416705.1
   MetaNetX MNXR15051

13. UDPglucosamine 4-epimerase (G4E)
   UDP-glucosamine <=> UDP-galactosamine  (cytosol)
   Genes: BCF_RS05835 or WP_041184321.1 or WP_000723139.1 or WP_000996159.1 or BCF_RS25975 or BCF_RS26910

Genes: WP_001046067.1, BCF_RS19955, BCF_RS19775, WP_001983978.1, BCF_RS17765, WP_000416705.1, BCF_RS05835, WP_041184321.1, WP_000723139.1, WP_000996159.1, BCF_RS25975, BCF_RS26910, BCF_RS19770, WP_001024206.1, BCF_RS00970, BCF_RS13770, BCF_RS26765, WP_001098128.1, WP_000140128.1, BCF_RS25610, BCF_RS26345, WP_000413261.1, WP_000411264.1, BCF_RS26105, BCF_RS00280, BCF_RS24015, WP_000504155.1, WP_000057611.1